AGORA2 Escherichia coli BCE007 MS 11: Vitamin A metabolism
Organism: Escherichia coli BCE007 MS 11
4 reactions and 12 genes.

1. Retinol Dehydrogenase (All-Trans) (RDH1), EC 1.1.1.1, 1.1.1.105
   Nicotinamide adenine dinucleotide + All-trans-Retinol <-> proton + Nicotinamide adenine dinucleotide - reduced + All-trans-Retinal  (cytosol)
   Genes: ECBCE007MS11_RS06085 or WP_000737356.1 or WP_000061766.1 or WP_001058802.1 or ECBCE007MS11_RS09215 or ECBCE007MS11_RS02535 or WP_071594556.1 or ECBCE007MS11_RS17560
   Rhea 21287; KEGG R02124; MetaNetX MNXR103439

2. Retinol Isomerase (11-Cis) (RETI1), EC 5.2.1.7
   All-trans-Retinol <-> 11-cis-retinol  (cytosol)
   Genes: WP_001216325.1
   MetaNetX MNXR104002

3. Long-Chain-Alcohol O-Fatty-Acyltransferase (HMR_6671), EC 2.3.1.75, 2.3.1.76, 2.3.1.135
   Palmitoyl-CoA (n-C16:0CoA) + 11-cis-retinol <-> 11-Cis-Retinyl-Palmitate + Coenzyme A  (cytosol)
   Genes: WP_000582970.1 or ECBCE007MS11_RS12705 or WP_000086722.1
   KEGG R08381

4. Acyl-CoA:retinol O-acyltransferase (RTNLAT)
   Acyl coenzyme A + All-trans-Retinol <-> Retinyl Ester + Coenzyme A + proton  (cytosol)
   Genes: WP_000582970.1 or ECBCE007MS11_RS12705 or WP_000086722.1